# Xylene degradation - Staphylococcus aureus subsp. aureus JKD6008 (MRSA/VISA)
KEGG pathway suk00622
Organism: Staphylococcus aureus subsp. aureus JKD6008 (MRSA/VISA) (Prokaryotes > Bacteria > Bacilli > Staphylococcus)
Projected from a reference pathway through KEGG orthologs, so not all of it need apply to this organism.
Class: Metabolism > Xenobiotics biodegradation and metabolism

## Reactions
4-Methylcatechol => 2-Hydroxy-5-methyl-cis,cis-muconic semialdehyde. 4-Methylcatechol + Oxygen <=> 2-Hydroxy-5-methyl-cis,cis-muconic semialdehyde (R05295, EC 1.13.11.2). Catalysed by catechol 2,3-dioxygenase: SAA6008_01148, SAA6008_02560.
2-Hydroxy-5-methyl-cis,cis-muconate <=> 2-Oxo-5-methyl-cis-muconate (R05389, EC 5.3.2.6). Catalysed by 4-oxalocrotonate tautomerase: SAA6008_01328.
2,3-Dihydroxytoluene => 2-Hydroxy-6-keto-2,4-heptadienoate. 2,3-Dihydroxytoluene + Oxygen <=> 2-Hydroxy-6-keto-2,4-heptadienoate (R04089, EC 1.13.11.2). Catalysed by catechol 2,3-dioxygenase: SAA6008_01148, SAA6008_02560.
